A KEGG organism pathway
Organism: Cellulomonas sp. JZ18 (Prokaryotes > Bacteria > Actinomycetota > Cellulomonas)
Genes are placed on KEGG's reference pathway by orthology. The organism may not use every step.
Only part of this genome's gene assignments is listed here.

Reaction sequence 1 (genes listed for only part of it)
1) Sulfate <=> Adenylyl sulfate. ATP + Sulfate <=> Diphosphate + Adenylyl sulfate (R00529, EC 2.7.7.4). Catalysed by sulfate adenylyltransferase subunit 2: cysD (GC089_09915).
2) Adenylyl sulfate => 3'-Phosphoadenylyl sulfate. ATP + Adenylyl sulfate <=> ADP + 3'-Phosphoadenylyl sulfate (R00509, EC 2.7.1.25). Catalysed by adenylylsulfate kinase: cysC (GC089_02635).
3) 3'-Phosphoadenylyl sulfate => Sulfite. Thioredoxin + 3'-Phosphoadenylyl sulfate <=> Thioredoxin disulfide + Sulfite + Adenosine 3',5'-bisphosphate (R02021, EC 1.8.4.8). Catalysed by phosphoadenosine phosphosulfate reductase: GC089_09910.
4) Sulfite <=> Hydrogen sulfide. Reaction R00858 or R00859.

Reaction sequence 2
1) L-Serine => O-Acetyl-L-serine. L-Serine + Acetyl-CoA <=> O-Acetyl-L-serine + CoA (R00586, EC 2.3.1.30). Catalysed by serine O-acetyltransferase: cysE (GC089_11565).
2) O-Acetyl-L-serine + Hydrogen sulfide => L-Cysteine. O-Acetyl-L-serine + Hydrogen sulfide <=> L-Cysteine + Acetate (R00897, EC 2.5.1.47). Catalysed by cysteine synthase: cysK (GC089_11560).

Further reactions
O-Succinyl-L-homoserine + Hydrogen sulfide => Succinate + L-Homocysteine. O-Succinyl-L-homoserine + Hydrogen sulfide <=> L-Homocysteine + Succinate (R01288, EC 2.5.1.-). Catalysed by O-succinylhomoserine sulfhydrylase: GC089_03025.

The pathway described above: Sulfur metabolism - Cellulomonas sp. JZ18
KEGG pathway cej00920
Class: Metabolism > Energy metabolism

Modules complete in this genome
Cysteine biosynthesis, serine => cysteine (M00021)
Assimilatory sulfate reduction, sulfate => H2S (M00176)
